One subsystem of Clostridium difficile 630 (csbl/Jenior_CdifficileGENRE_2021), a genome-scale metabolic model of Clostridioides difficile 630: 4 reactions and 4 genes.
The model file names no subsystems; reactions are grouped by the subsystem or pathway that their identifiers have in BiGG, VMH, KEGG or MetaCyc, so a group may be only a fragment of its pathway.

reaction | equation | compartment | EC | gene rule | PMID
glutamate racemase | L-Glutamate <-> D-Glutamate | cytosol | 5.1.1.3 | 272563_._8_._peg_._3732 or 272563_._8_._peg_._2715 | -
D-glutamate hydro-lyase (cyclizing; 5-oxo-D-proline-forming) | D-Glutamate <-> H2O + 5-Oxo-D-proline | cytosol | 4.2.1.48 | 272563_._8_._peg_._1927 | -
UDP-N-acetylmuramoyl-L-alanine:D-glutamate ligase(ADP-forming) | ATP + D-Glutamate + UDP-N-acetylmuramoyl-L-alanine -> ADP + Phosphate + H+ + UDP-N-acetylmuramoyl-L-alanyl-D-glutamate | cytosol | 6.3.2.9 | 272563_._8_._peg_._2777 | -
UDP-N-acetylmuramate:L-alanine ligase (ADP-forming) | ATP + L-Alanine + UDP-MurNAc -> ADP + Phosphate + H+ + UDP-N-acetylmuramoyl-L-alanine | cytosol | 6.3.2.8 | - | -

Genes: 272563_._8_._peg_._1927, 272563_._8_._peg_._2777, 272563_._8_._peg_._3732, 272563_._8_._peg_._2715

Subsystem: D-Glutamine and D-glutamate metabolism